Amino acids and related molecules in an organism or community that the file does not name
Subsystem of GCF_964251365.1 (pascalaldo/bigg_models_data), a genome-scale metabolic model of an organism or community that the file does not name. It holds 7 reactions and 7 genes.
The model file names no subsystems; reactions are grouped by the subsystem or pathway that their identifiers have in BiGG, VMH, KEGG or MetaCyc, so a group may be only a fragment of its pathway.

1. D alanyl aminopeptidase, EC 3.4.13.22
   D-Alanyl-D-alanine + H2O -> 2 D-Alanine  (extracellular space)
   Genes: CLOINNGCF_964251365_02675

2. Imidazole glycerol 3 phosphate synthase, EC 2.4.2.-, 4.1.3.-
   L-Glutamine + 5-[(5-phospho-1-deoxyribulos-1-ylamino)methylideneamino]-1-(5-phosphoribosyl)imidazole-4-carboxamide -> 5-Amino-1-(5-Phospho-D-ribosyl)imidazole-4-carboxamide + D-erythro-1-(Imidazol-4-yl)glycerol 3-phosphate + L-Glutamate + H+  (cytosol)
   Genes: CLOINNGCF_964251365_08945

3. Imidazoleglycerol phosphate dehydratase, EC 4.2.1.19
   D-erythro-1-(Imidazol-4-yl)glycerol 3-phosphate -> H2O + 3-(Imidazol-4-yl)-2-oxopropyl phosphate  (cytosol)
   Genes: CLOINNGCF_964251365_08930

4. Histidinol phosphate transaminase, EC 2.6.1.9
   L-Glutamate + 3-(Imidazol-4-yl)-2-oxopropyl phosphate <-> 2-Oxoglutarate + L-Histidinol phosphate  (cytosol)
   Genes: CLOINNGCF_964251365_08935

5. Ornithine carbamoyltransferase, EC 2.1.3.3
   Carbamoyl phosphate + L Ornithine <-> L-Citrulline + H+ + Phosphate  (cytosol)
   Genes: CLOINNGCF_964251365_20025

6. L methionine S oxide reductase  trdrd, EC 1.8.4.13, 1.8.4.14
   L Methionine S oxide + Reduced thioredoxin -> H2O + L-Methionine + Oxidized thioredoxin  (cytosol)
   Genes: CLOINNGCF_964251365_03380 or CLOINNGCF_964251365_10785

7. L methionine S oxide reductase  H2O2
   Hydrogen peroxide + L-Methionine -> H2O + L Methionine S oxide  (cytosol)
   Genes: CLOINNGCF_964251365_03380